One subsystem of AGORA2 Bacteroides nov ERR2221137, a genome-scale metabolic model of Bacteroides nov ERR2221137, version 2.01: 5 reactions and 4 genes.

1. L,L-diaminopimelate aminotransferase, EC 2.6.1.83
   LL-2,6-Diaminoheptanedioate + 2-Oxoglutarate <-> L-glutamate + H2O + H+ + 2,3,4,5-Tetrahydrodipicolinate  (cytosol)
   Genes: ERR2221137.contigs.RAST.CDS.1679

2. diaminopimelate epimerase, EC 5.1.1.7
   LL-2,6-Diaminoheptanedioate <-> meso-2,6-Diaminoheptanedioate  (cytosol)
   Genes: ERR2221137.contigs.RAST.CDS.1678

3. diaminopimelate decarboxylase, EC 4.1.1.20
   meso-2,6-Diaminoheptanedioate + H+ -> CO2 + L-lysine  (cytosol)
   Genes: ERR2221137.contigs.RAST.CDS.3915

4. Lysine 2,3-aminomutase (EC 5.4.3.2)
   L-lysine <-> (3S)-3,6-Diaminohexanoate  (cytosol)
   Genes: ERR2221137.contigs.RAST.CDS.2738

5. L-2-Amino-6-oxopimelate conversion to 2,3,4,5-Tetrahydrodipicolinate (spontaneous)
   L-2-Amino-6-oxopimelate -> H2O + H+ + 2,3,4,5-Tetrahydrodipicolinate  (cytosol)

Genes: ERR2221137.contigs.RAST.CDS.1679, ERR2221137.contigs.RAST.CDS.3915, ERR2221137.contigs.RAST.CDS.1678, ERR2221137.contigs.RAST.CDS.2738

Subsystem: Lysine metabolism